One subsystem of reduced_model_S2 (LewisLabUCSD/iCHO3K), a genome-scale metabolic model of an organism or community that the file does not name: 227 reactions.

Boundary reactions, extracellular space, both ways: cholesteryl docosahexanoate, cholesterol-ester (22:6, delta 4,7,10,13,16,19); 11-deoxycortisol; 11-deoxycorticosterone; 17alpha-hydroxypregnenolone; 1-alpha,25-dihydroxyvitamin d3; 3,4-dihydroxyphenylethanol; 7-ketolithocholate; 5alpha-pregnane-3,20-dione; 2-methoxyestrone; 2-methoxyestradiol-17beta; 17alpha-hydroxypregnenolone sulfate; 11-Dehydro-thromboxane B2; 5alpha-androstane-3alpha,17beta-diol; allopregnanolone; 7,8-dihydrobiopterin; 5,15-dihete; dopamine-3-o-glucuronide; dopamine-4-o-glucuronide; 16alpha-hydroxydehydroepiandrosterone; 5-s-cysteinylglycine dopa; glutarate; ldl (low-density lipoprotein); ldl-remnant (low-density lipoprotein); homovanillate; n-acetylneuraminate; n-acetylneuraminosyl-d-galactosyl-n-acetyl-d-galactosaminyl-(n-acetylneuraminosyl)-d-galactosyl-d-glucosylceramide dianion; gd2; gm1b; keto-phenylpyruvate; pregnenolone; 5beta-cholestane-3alpha,7alpha,26-triol; 10-formyltetrahydrofolate; 10-formyltetrahydrofolate-[glu](7); 1 methylnicotinamide c7h9n2o; 2 hydroxybutyrate c4h7o3; 2-hydroxyphenylacetate; 3,4-dihydroxyphenylethyleneglycol; 3,4-dihydroxy-l-phenylalanine; L-Dopa; 3',5'-cyclic gmp; 3-methylimidazoleacetic acid; 4-aminobutanoate; 4-aminobutanal; 4hdebrisoquine c; trans 4 hydroxy l proline c5h9no3; 4-methylpentanal; 4mtolbutamide c; 5-formyltetrahydrofolate; 5-methyltetrahydrofolate; heptaglutamyl folate (dhf); heptaglutamyl folate (thf); Acetone; n-acetyl-d-glucosamine; 1-alkyl 2-lysoglycerol 3-phosphocholine; beta-alanine; d-alanyl-d-alanine; aldstrn c; anthranilate; antipyrene c; aquacob(iii)alamin; l-arabinose; l-argininium(1+); d-aspartate(1-); (r)-3-hydroxybutanoate; bilirubin beta-diglucuronide; beta-tocopherol; (5z,9e,14z)-(8xi,11r,12s)-11,12-epoxy-8-hydroxyicosa-5,9,14-trienoate; camp c10h11n5o6p; alloxan; alpha-Cehc; gama-carboxyethyl-hydroxychroman; spermine dialdehyde; spermidine dialdehyde; hypochlorous acid; alpha-cehc-glucuronide; gama-cehc-glucuronide; chloride; cmp c9h12n3o8p; carbon monoxide; coumarin; 2h-1-benzopyran-2-one; coproporphyrinogen i; creatine cytosol; cervonic acid, c22:6 n-3; cytosine; chondroitin sulfate e (galnac4,6dis-glca) proteoglycan; hydrogen cyanide; debrisoquine c; dgmp c10h12n5o7p; deoxyguanosine; dgtp c10h12n5o13p3; dihydroxyacetone; dihydroxyacetone phosphate; 7,8-dihydrofolate; digalactosylceramidesulfate; dmantipyrine c; 2,6 dimethylheptanoyl carnitine; deoxyuridine; ebastine c; hydroxylated ebastine; 17beta-estradiol 3-glucosiduronic acid; ethanol; fmn c17h19n4o9p; (gal)4 (glc)1 (glcnac)3 (lfuc)3 (cer)1 (13 - 14); gal-glcnac-gal globoside; (gal)4 (glc)1 (glcnac)2 (lfuc)1 (cer)1 (14); galactitol; d-glucosamine; d-glucuronate; gamma-glutamyl-beta-cyanoalanine; glycine betaine; (s)-glycerate; glycylglycine c4h8n2o3; glycylleucine; glycylproline; glycylsarcosine; oxidized glutathione; gtp c10h12n5o14p3; guanine; apoa1; chitobiose; 3-keto-beta-d-galactose; lactose-6p; galactosylglycerol; 3-ketolactose; uroporphyrinogen i(8-); gamma-glutamyl-3-aminopropiononitrile; gm4-pool; gm2-pool; gm1-pool; ursodeoxycholate; tauroursodeoxycholate; prostaglandin a2; prostaglandin e3; umbelliferone; 7-hydroxy-2h-1-benzopyran-2-one; l-histidine; hypoxanthine; iodide; l-iduronate; idp c10h11n4o11p2; l-isoleucine; imp c10h11n4o8p; indole 3 acetate c10h8no2; keratan sulfate i; (r)-lactate; l-cystine; leukotriene b4(1-); leukotriene c4 er; leucylleucine; limnen c; Linoleic Acid; l-lysinium(1+).
Boundary reactions, extracellular space, both ways: maltopentaose; d-mannose; l-methionine; n-acetyl-beta-d-glucosaminyl-1,2-alpha-d-mannosyl-1,3-(n-acetyl-beta-d-glucosaminyl-1,2-alpha-d-mannosyl-1,6)-(n-acetyl-beta-d-glucosaminyl-1,4)-beta-d-mannosyl-1,4-n-acetyl-beta-d-glucosaminyl-r; nicotinamide; naphthalene; o2; 9-o-acetylated gd3; 9-o-acetylated gt3; hydroxide ion ho; naphthalene epoxide; oxalate; 1-alkyl 2-acteylglycerol 3-phosphocholine; peptidyl-l-lysine; perillyl alcohol; phenylacetylglycine; phytanic acid; l-prolinylglycine; prostaglandin-b1; 5-phospho-alpha-d-ribose 1-diphosphate; ubiquinone-10; all-trans-retinol; retinoate; d-ribose; riboflavin c17h20n4o6; de-fuc form of pa6; d-serine; (s)-3-sulfonatolactate(2-); spermidine; spermine c10h30n4; triglyceride; thiocyanate; thiamin monophosphate; thiamin triphosphate c12h16n4o10p3s; l-threonine; thymine c5h6n2o2; l-thyroxine; tolbutamide c; triiodothyronine; l-tryptophan; uracil; urate c5h4n4o3; urea ch4n2o; Uridine 5'-triphosphate; l-valine; calciol; (+)-vitamin d3; omega hydroxy dodecanoate (n-c12:0); omega hydroxy tetradecanoate (n-c14:0); cholesterol ester; choline c5h14no; cholate c; 1-timnodnoyl-cholesterol, cholesterol-ester (20:5, delta 5,8,11,14,17); 1-gamma-linolenoyl-cholesterol, cholesterol-ester (18:3, delta 6, 9, 12); 17alpha-hydroxyprogesterone; 5alpha-androstane-3,17-dione; androst-4-ene-3,17-dione; n(1)-acetylspermidine; 2-hydroxyestradiol-17beta; 5-s-glutathionyl-dopamine; 21-hydroxyallopregnanolone; (+-)-5-hydroxy-6e,8z,11z,14z,17z-eicosapentaenoic acid; 18r-hydroxy-5z,8z,11z,14z,16e-eicosapentaenoic acid; n-acetyl-d-galactosamine; hdl (high-density lipoprotein); hdl-remnant (high-density lipoprotein); pregnenolone sulfate; 7z,10z-hexadecadienoic acid; 3-hydroxy butyryl carnitine; 3-hydroxydodecanoylcarnitine; 3-hydroxydecanoylcarnitine; 3-hydroxyhexadecanoylcarnitine; 3-hydroxy-tetradecanoyl carnitine; tiglyl carnitine; (e)-2-methylbut-2-enoyl carnitin; isovaleryl carnitine; (z,z,z)-7,10,13-hexadecatrienoic acid; trans-delta-2-heptadecanoic acid; trans,cis,cis-2,11,14-eicosatrienoic acid.

Subsystem: EXTRACELLULAR EXCHANGE